Mycolic acid biosynthesis - Psychrobacillus sp. INOP01
KEGG pathway psyb00074
Organism: Psychrobacillus sp. INOP01 (Prokaryotes > Bacteria > Bacilli > Psychrobacillus)
The steps and any description are KEGG's general ones. This genome's genes are matched to them by orthology.
Class: Metabolism > Lipid metabolism

Reactions
* Malonyl-CoA + Acyl-carrier protein => Malonyl-[acyl-carrier protein]. Malonyl-CoA + Acyl-carrier protein <=> CoA + Malonyl-[acyl-carrier protein] (R01626, EC 2.3.1.39). Catalysed by [acyl-carrier-protein] S-malonyltransferase: fabD (KD050_17460).
* Apo-[acyl-carrier protein] => Acyl-carrier protein. CoA + Apo-[acyl-carrier protein] <=> Adenosine 3',5'-bisphosphate + Acyl-carrier protein (R01625, EC 2.7.8.7). Catalysed by holo-[acyl-carrier protein] synthase: KD050_08190.
